Riboflavin metabolism in Kosmotoga pacifica
Subsystem of KBase model GCF_001027025.1, a genome-scale metabolic model of Kosmotoga pacifica. It holds 9 reactions and 4 genes.
The model file names no subsystems; reactions are grouped by the subsystem or pathway that their identifiers have in BiGG, VMH, KEGG or MetaCyc, so a group may be only a fragment of its pathway.

reaction | equation | compartment | EC | gene rule | PMID
D-ribulose 5-phosphate formate-lyase (L-3,4-dihydroxybutan-2-one 4-phosphate-forming) | D-Ribulose5-phosphate => Formate + H+ + 3-4-dihydroxy-2-butanone4-phosphate | cytosol | 4.1.99.12 | IX53_RS00890 | -
5-amino-6-(D-ribitylamino)uracil butanedionetransferase | 4--1-D-Ribitylamino-5-aminouracil + 3-4-dihydroxy-2-butanone4-phosphate <=> 2 H2O + Phosphate + H+ + 6-7-Dimethyl-8--1-D-ribityllumazine | cytosol | 2.5.1.78 | IX53_RS00895 | -
6,7-Dimethyl-8-(1-D-ribityl)lumazine:6,7-dimethyl-8-(1-D-ribityl)lumazine 2,3-butanediyltransferase | H+ + 2 6-7-Dimethyl-8--1-D-ribityllumazine => Riboflavin + 4--1-D-Ribitylamino-5-aminouracil | cytosol | 2.5.1.9 | IX53_RS00885 | -
ATP:riboflavin 5'-phosphotransferase | ATP + Riboflavin <=> ADP + FMN + H+ | cytosol | 2.7.1.26 | IX53_RS00510 | -
ATP:FMN adenylyltransferase | ATP + FMN => PPi + FAD | cytosol | 2.7.7.2 | IX53_RS00510 | -
GTP 7,8-8,9-dihydrolase (diphosphate-forming) | 3 H2O + GTP => PPi + Formate + 3 H+ + 2,5-Diamino-6-(5'-phosphoribosylamino)-4-pyrimidineone | cytosol | 3.5.4.25 | IX53_RS00890 | -
2,5-Diamino-6-hydroxy-4-(5-phosphoribosylamino)-pyrimidine 2-aminohydrolase | H2O + H+ + 2,5-Diamino-6-(5'-phosphoribosylamino)-4-pyrimidineone => NH3 + 5-Amino-6--5-phosphoribosylaminouracil | cytosol | 3.5.4.26 | - | -
5-amino-6-(5-phosphoribitylamino)uracil:NADP+ 1'-oxidoreductase | NADPH + H+ + 5-Amino-6--5-phosphoribosylaminouracil => NADP + 5-Amino-6--5-phosphoribitylaminouracil | cytosol | 1.1.1.193 | - | -
pyrimidine phosphatase | H2O + 5-Amino-6--5-phosphoribitylaminouracil => Phosphate + 4--1-D-Ribitylamino-5-aminouracil | cytosol | 3.1.3.-, 3.1.3.104 | - | -

Genes: IX53_RS00890, IX53_RS00510, IX53_RS00895, IX53_RS00885